One subsystem of C_beijerinckii_13821 (DriesClose/Validation-PaRMMoSaHN), a genome-scale metabolic model of an organism or community that the file does not name: 4 reactions and 3 genes.

- 2 Acetyl-CoA <-> CoA + Acetoacetyl-CoA in the cytosol. Acetyl-CoA:acetyl-CoA C-acetyltransferase (EC 2.3.1.16, 2.3.1.9), encoded by EGBHEG_13825 or EGBHEG_24725. KEGG R00238; MetaNetX MNXR95194.
- Isopentenyldiphosphate <-> DMAPP in the cytosol. Isopentenyl-diphosphate delta3-delta2-isomerase (EC 5.3.3.2), encoded by EGBHEG_16345. KEGG R01123; MetaNetX MNXR100796.
- Acetyl-CoA + Butyryl-CoA <-> CoA + 3-Oxohexanoyl-CoA in the cytosol. butanoyl-CoA:acetyl-CoA C-butanoyltransferase (EC 2.3.1.9, 2.3.1.16), encoded by EGBHEG_13825 or EGBHEG_24725. KEGG R01177; MetaNetX MNXR95196.
- Isopentenyl phosphate <-> DMAP in the cytosol. Isopentenyl phosphate isomerase (EC 5.3.3.2), encoded by EGBHEG_16345.

Subsystem: mevalonate pathway IV (archaea)